One subsystem of AGORA2 Clostridiaceae nov ERR1022373, a genome-scale metabolic model of Clostridiaceae nov ERR1022373, version 2.01: 3 reactions and 3 genes.

1. GTP diphosphokinase, EC 2.7.6.5
   ATP + GTP → AMP + Guanosine 3-diphosphate 5-triphosphate + H+  (cytosol)
   Genes: ERR1022373.contigs.RAST.CDS.2247 or ERR1022373.contigs.RAST.CDS.305
   MetaNetX MNXR69192

2. Riboflavin Kinase, EC 2.7.1.26
   ATP + Riboflavin → ADP + FMN + H+  (cytosol)
   Genes: ERR1022373.contigs.RAST.CDS.2891 and ERR1022373.contigs.RAST.CDS.2891
   KEGG R00549; MetaNetX MNXR103429

3. FMN Adenylyltransferase, EC 2.7.7.2
   ATP + FMN + H+ → FAD + Diphosphate  (cytosol)
   Genes: ERR1022373.contigs.RAST.CDS.2891 and ERR1022373.contigs.RAST.CDS.2891
   Rhea 17240; KEGG R00161; MetaNetX MNXR95501

Genes: ERR1022373.contigs.RAST.CDS.2891, ERR1022373.contigs.RAST.CDS.2247, ERR1022373.contigs.RAST.CDS.305

Subsystem: Vitamin B2 metabolism